One subsystem of EMBL GEMs Methylotenera versatilis 79, a genome-scale metabolic model of Methylotenera versatilis 79: 35 reactions and 13 genes.
The model file names no subsystems; reactions are grouped by the subsystem or pathway that their identifiers have in BiGG, VMH, KEGG or MetaCyc, so a group may be only a fragment of its pathway.

1. 2 Phosphoglycolate transport inout via proton symport
   H+ [extracellular space] + 2-Phosphoglycolate [extracellular space] <-> 2-Phosphoglycolate [cytosol] + H+ [cytosol]

2. 3  AMP transport inout via proton symport
   3'-AMP [extracellular space] + H+ [extracellular space] <-> H+ [cytosol] + 3'-AMP [cytosol]

3. L asparagine reversible transport via proton symport
   L-Asparagine [extracellular space] + H+ [extracellular space] <-> L-Asparagine [cytosol] + H+ [cytosol]

4. Butanesulfonate transport via ABC system
   ATP [cytosol] + H2O [cytosol] + Butanesulfonate [extracellular space] -> ADP [cytosol] + H+ [cytosol] + Phosphate [cytosol] + Butanesulfonate [cytosol]

5. Calcium transport inout via proton antiporter
   Calcium [cytosol] + H+ [extracellular space] <-> H+ [cytosol] + Calcium [extracellular space]
   Genes: WP_020166961.1

6. Cadminum transport out via antiport
   Cadmium [cytosol] + H+ [extracellular space] + Potassium [extracellular space] -> H+ [cytosol] + Potassium [cytosol] + Cadmium [extracellular space]
   Genes: WP_020168040.1

7. Cobalt (Co+2) transport via diffusion (extracellular to cytoplasm)
   Co2+ [cytosol] <-> Co2+ [extracellular space]
   Genes: WP_020168835.1

8. Chromate transport out via proton antiport
   H+ [extracellular space] + Chromate [cytosol] -> H+ [cytosol] + Chromate [extracellular space]

9. Cys Gly transport in via symport
   Cys-Gly [extracellular space] + H+ [extracellular space] -> Cys-Gly [cytosol] + H+ [cytosol]

10. Dodecanoate transport via proton symport
   Dodecanoate (n-C12:0) [periplasm] + H+ [periplasm] -> Dodecanoate (n-C12:0) [cytosol] + H+ [cytosol]

11. Ethanesulfonate transport via ABC system
   ATP [cytosol] + H2O [cytosol] + Ethanesulfonate [extracellular space] -> ADP [cytosol] + H+ [cytosol] + Phosphate [cytosol] + Ethanesulfonate [cytosol]

12. Iron (II) transport via ABC system
   ATP [cytosol] + H2O [cytosol] + Fe2+ [extracellular space] -> ADP [cytosol] + Fe2+ [cytosol] + H+ [cytosol] + Phosphate [cytosol]
   Genes: WP_020166608.1

13. D-gluconate transport via proton symport, reversible
   D-Gluconate [extracellular space] + H+ [extracellular space] <-> D-Gluconate [cytosol] + H+ [cytosol]

14. D-glucuronate transport via proton symport, reversible
   D-Glucuronate [extracellular space] + H+ [extracellular space] <-> D-Glucuronate [cytosol] + H+ [cytosol]

15. L glutamate transport via proton symport  reversible
   L-Glutamate [extracellular space] + H+ [extracellular space] <-> L-Glutamate [cytosol] + H+ [cytosol]
   Genes: WP_020166953.1

16. H2CO3TP
   Carbonic acid [extracellular space] <-> Carbonic acid [cytosol]

17. Hexadecanoate transport via proton symport
   H+ [periplasm] + Hexadecanoate (n-C16:0) [periplasm] -> H+ [cytosol] + Hexadecanoate (n-C16:0) [cytosol]
   Genes: WP_020167627.1

18. Indoleacetaldehyde transport  extracellular
   Indole 3 acetaldehyde [cytosol] <-> Indole 3 acetaldehyde [extracellular space]

19. Isethionate transport via ABC system
   ATP [cytosol] + H2O [cytosol] + Isethionate [extracellular space] -> ADP [cytosol] + H+ [cytosol] + Phosphate [cytosol] + Isethionate [cytosol]

20. Potassium ABC transporter, EC 3.6.3.12
   ATP [cytosol] + H2O [cytosol] + Potassium [extracellular space] -> ADP [cytosol] + H+ [cytosol] + Potassium [cytosol] + Phosphate [cytosol]
   Genes: WP_020168079.1 and WP_020168080.1 and WP_020168081.1

21. Mannotetraose transport via ABC transporter
   ATP [cytosol] + H2O [cytosol] + Mannotetraose [extracellular space] -> ADP [cytosol] + H+ [cytosol] + Phosphate [cytosol] + Mannotetraose [cytosol]

22. Magnesium transport in/out via permease (no H+)
   Magnesium [extracellular space] -> Magnesium [cytosol]
   Genes: WP_020166852.1 or WP_020168835.1

23. Nickel transport via ABC system, EC 3.6.3.24
   ATP [cytosol] + H2O [cytosol] + Nickel [extracellular space] -> ADP [cytosol] + H+ [cytosol] + Nickel [cytosol] + Phosphate [cytosol]

24. Nitrate transport in via proton symport
   H+ [extracellular space] + Nitrate [extracellular space] -> H+ [cytosol] + Nitrate [cytosol]
   Genes: WP_020166835.1

25. O-antigen unit (O5) translocase
   H+ [periplasm] + Undecaprenyl diphosphate galactose-rhamnose-mannose-abequose-acetyl [cytosol] -> H+ [cytosol] + Undecaprenyl diphosphate galactose-rhamnose-mannose-abequose-acetyl [periplasm]

26. O-antigen unit (O5) translocase
   Undecaprenyl diphosphate galactose-rhamnose-mannose-abequose-acetyl [periplasm] -> Undecaprenyl diphosphate galactose-rhamnose-mannose-abequose-acetyl [extracellular space]

27. Octadecanoate transport via proton symport
   H+ [periplasm] + Octadecanoate (n-C18:0) [periplasm] -> H+ [cytosol] + Octadecanoate (n-C18:0) [cytosol]
   Genes: WP_081621897.1

28. Octadecenoate transport via proton symport
   H+ [periplasm] + Octadecenoate (n-C18:1) [periplasm] -> H+ [cytosol] + Octadecenoate (n-C18:1) [cytosol]
   Genes: WP_081621897.1

29. Phosphate transport via ABC system, EC 3.6.3.27
   ATP [cytosol] + H2O [cytosol] + Phosphate [extracellular space] -> ADP [cytosol] + H+ [cytosol] + 2 Phosphate [cytosol]
   Genes: WP_020166446.1

30. Sulfur diffusion
   Sulfur [extracellular space] <-> Sulfur [cytosol]
   Genes: none (spontaneous)

31. Sulfoacetate transport via ABC system
   ATP [cytosol] + H2O [cytosol] + Sulfoacetate [extracellular space] -> ADP [cytosol] + H+ [cytosol] + Phosphate [cytosol] + Sulfoacetate [cytosol]

32. Trehalose  transport via ABC system
   ATP [cytosol] + H2O [cytosol] + Trehalose [extracellular space] -> ADP [cytosol] + H+ [cytosol] + Phosphate [cytosol] + Trehalose [cytosol]

33. L tryptophan reversible transport via proton symport
   H+ [extracellular space] + L-Tryptophan [extracellular space] <-> H+ [cytosol] + L-Tryptophan [cytosol]

34. Urate permease
   H+ [extracellular space] + Urate [extracellular space] <-> H+ [cytosol] + Urate [cytosol]

35. Zinc transport out via antiport
   Zinc [cytosol] + H+ [extracellular space] + Potassium [extracellular space] -> H+ [cytosol] + Potassium [cytosol] + Zinc [extracellular space]
   Genes: WP_020168040.1

Subsystem: Transport